One subsystem of EMBL GEMs Ochrobactrum anthropi ATCC 49188, a genome-scale metabolic model of Ochrobactrum anthropi ATCC 49188: 3 reactions and 1 gene.
The model file names no subsystems; reactions are grouped by the subsystem or pathway that their identifiers have in BiGG, VMH, KEGG or MetaCyc, so a group may be only a fragment of its pathway.

1. Mannase
   H2O + Mannotetraose => D-Mannose + Mannotriose (beta-1,4)  (cytosol)
   Genes: WP_012091530.1

2. Mannase
   H2O + Mannotriose (beta-1,4) => D-Mannose + Mannobiose (beta-1,4)  (cytosol)
   Genes: WP_012091530.1

3. Mannase
   H2O + Mannobiose (beta-1,4) => 2 D-Mannose  (cytosol)
   Genes: WP_012091530.1

Subsystem: Mannan Metabolism